Aminoacyl-tRNA biosynthesis in an organism or community that the file does not name
Subsystem of The Consensus Genome-Scale Metabolic Model of Yeast (rpazuki/Organisms-Of-Interest), a genome-scale metabolic model of an organism or community that the file does not name. It holds 36 reactions and 36 genes.

1. alanyl-tRNA synthetase (r_0157), EC 6.1.1.7
   ATP + L-alanine + tRNA(Ala) => Ala-tRNA(Ala) + AMP + diphosphate  (cytoplasm)
   Genes: YOR335C
   Evidence: PMID 7761427

2. amidase (r_0199), EC 6.3.5.7
   4-guanidinobutanamide + H2O => 4-guanidinobutanoic acid + ammonium  (cytoplasm)
   Genes: YDR242W or YMR293C

3. arginyl-tRNA synthetase (r_0209), EC 6.1.1.19
   ATP + L-arginine + tRNA(Arg) => AMP + Arg-tRNA(Arg) + diphosphate  (cytoplasm)
   Genes: YHR091C

4. arginyl-tRNA synthetase (r_0210), EC 6.1.1.19
   ATP + L-arginine + tRNA(Arg) => AMP + Arg-tRNA(Arg) + diphosphate  (mitochondrion)
   Genes: YHR091C

5. Asparaginyl-tRNA synthetase (r_0212), EC 6.1.1.22
   ATP + L-asparagine + tRNA(Asn) => AMP + Asn-tRNA(Asn) + diphosphate  (cytoplasm)
   Genes: YHR019C or YHR019C
   Evidence: PMID 9605503

6. asparaginyl-tRNA synthetase, miotchondrial (r_0213), EC 6.1.1.22
   ATP + L-asparagine + tRNA(Asn) => AMP + Asn-tRNA(Asn) + diphosphate  (mitochondrion)
   Genes: YCR024C
   Evidence: PMID 9605503

7. Aspartyl-tRNA synthetase (r_0220), EC 6.1.1.12
   ATP + L-aspartate + tRNA(Asp) => AMP + Asp-tRNA(Asp) + diphosphate  (cytoplasm)
   Genes: YLL018C
   Evidence: PMID 3902099

8. Aspartyl-tRNA synthetase (r_0221), EC 6.1.1.12
   ATP + L-aspartate + tRNA(Asp) => AMP + Asp-tRNA(Asp) + diphosphate  (mitochondrion)
   Genes: YPL104W
   Evidence: PMID 2668951

9. cysteinyl-tRNA synthetase (r_0313), EC 6.1.1.16
   ATP + L-cysteine + tRNA(Cys) => AMP + Cys-tRNA(Cys) + diphosphate  (cytoplasm)
   Genes: YNL247W
   Evidence: PMID 9523015

10. glutaminyl-tRNA synthetase (r_0478), EC 6.1.1.18
   ATP + L-glutamine + tRNA(Gln) => AMP + diphosphate + Gln-tRNA(Gln)  (cytoplasm)
   Genes: YOR168W
   Evidence: PMID 2991203

11. glutamyl-tRNA synthetase (r_0479), EC 6.1.1.17
   ATP + L-glutamate + tRNA(Glu) => AMP + diphosphate + Glu-tRNA(Glu)  (cytoplasm)
   Genes: YGL245W

12. glutamyl-tRNA synthetase (r_0480), EC 6.1.1.17
   ATP + L-glutamate + tRNA(Glu) => AMP + diphosphate + Glu-tRNA(Glu)  (mitochondrion)
   Genes: YOL033W
   Evidence: PMID 7607232

13. glycyl-tRNA synthetase (r_0512), EC 6.1.1.14
   ATP + L-glycine + tRNA(Gly) => AMP + diphosphate + Gly-tRNA(Gly)  (cytoplasm)
   Genes: YBR121C
   Evidence: PMID 10874035

14. histidyl-tRNA synthetase (r_0539), EC 6.1.1.21
   ATP + L-histidine + tRNA(His) => AMP + diphosphate + His-tRNA(His)  (cytoplasm)
   Genes: YPR033C
   Evidence: PMID 1459448

15. histidyl-tRNA synthetase (r_0540), EC 6.1.1.21
   ATP + L-histidine + tRNA(His) => AMP + diphosphate + His-tRNA(His)  (mitochondrion)
   Genes: YPR033C
   Evidence: PMID 1459448

16. isoleucyl-tRNA synthetase (r_0665), EC 6.1.1.5
   ATP + L-isoleucine + tRNA(Ile) => AMP + diphosphate + Ile-tRNA(Ile)  (cytoplasm)
   Genes: YBL076C
   Evidence: PMID 7619074

17. isoleucyl-tRNA synthetase (r_0666), EC 6.1.1.5
   ATP + L-isoleucine + tRNA(Ile) => AMP + diphosphate + Ile-tRNA(Ile)  (mitochondrion)
   Genes: YPL040C
   Evidence: PMID 7607232

18. leucyl-tRNA synthetase (r_0701), EC 6.1.1.4
   ATP + L-leucine + tRNA(Leu) => AMP + diphosphate + Leu-tRNA(Leu)  (cytoplasm)
   Genes: YPL160W
   Evidence: PMID 9742237

19. leucyl-tRNA synthetase (r_0702), EC 6.1.1.4
   ATP + L-leucine + tRNA(Leu) => AMP + diphosphate + Leu-tRNA(Leu)  (mitochondrion)
   Genes: YLR382C
   Evidence: PMID 1990003

20. lysyl-tRNA synthetase (r_0711), EC 6.1.1.6
   ATP + L-lysine + tRNA(Lys) => AMP + diphosphate + Lys-tRNA(Lys)  (cytoplasm)
   Genes: YDR037W
   Evidence: PMID 2903861

21. lysyl-tRNA synthetase (r_0712), EC 6.1.1.6
   ATP + L-lysine + tRNA(Lys) => AMP + diphosphate + Lys-tRNA(Lys)  (mitochondrion)
   Genes: YNL073W
   Evidence: PMID 2016746

22. methionyl-tRNA synthetase (r_0729), EC 6.1.1.10
   ATP + L-methionine + tRNA(Met) => AMP + diphosphate + Met-tRNA(Met)  (cytoplasm)
   Genes: YGR264C
   Evidence: PMID 6304034

23. methionyl-tRNA synthetase (r_0730), EC 6.1.1.10
   ATP + L-methionine + tRNA(Met) => AMP + diphosphate + Met-tRNA(Met)  (mitochondrion)
   Genes: YGR171C
   Evidence: PMID 2645139

24. methionyl-tRNA formyltransferase (r_0728), EC 2.1.2.9
   10-formyl-THF + Met-tRNA(Met) => fMet-tRNA(fMet) + H+ + THF  (mitochondrion)
   Genes: YBL013W

25. phenylalanyl-tRNA synthetase (r_0852), EC 6.1.1.20
   ATP + L-phenylalanine + tRNA(Phe) => AMP + diphosphate + Phe-tRNA(Phe)  (cytoplasm)
   Genes: YFL022C and YLR060W
   Evidence: PMID 3049607

26. phenylalanyl-tRNA synthetase (r_0853), EC 6.1.1.20
   ATP + L-phenylalanine + tRNA(Phe) => AMP + diphosphate + Phe-tRNA(Phe)  (mitochondrion)
   Genes: YPR048W or YPR048W
   Evidence: PMID 3029120

27. prolyl-tRNA synthetase (r_0941), EC 6.1.1.15
   ATP + L-proline + tRNA(Pro) => AMP + diphosphate + H+ + Pro-tRNA(Pro)  (cytoplasm)
   Genes: YHR020W

28. seryl-tRNA synthetase (r_0995), EC 6.1.1.11
   ATP + L-serine + tRNA(Ser) => AMP + diphosphate + Ser-tRNA(Ser)  (cytoplasm)
   Genes: YDR023W or YHR011W
   Evidence: PMID 3031581

29. threonyl-tRNA synthetase (r_1042), EC 6.1.1.3
   ATP + L-threonine + tRNA(Thr) => AMP + diphosphate + Thr-tRNA(Thr)  (cytoplasm)
   Genes: YIL078W
   Evidence: PMID 2995918

30. threonyl-tRNA synthetase (r_1043), EC 6.1.1.3
   ATP + L-threonine + tRNA(Thr) => AMP + diphosphate + Thr-tRNA(Thr)  (mitochondrion)
   Genes: YKL194C
   Evidence: PMID 2999113

31. tryptophanyl-tRNA synthetase (r_1057), EC 6.1.1.2
   ATP + L-tryptophan + tRNA(Trp) => AMP + diphosphate + Trp-tRNA(Trp)  (cytoplasm)
   Genes: YOL097C
   Evidence: PMID 9046085

32. tryptophanyl-tRNA synthetase (r_1058), EC 6.1.1.2
   ATP + L-tryptophan + tRNA(Trp) => AMP + diphosphate + Trp-tRNA(Trp)  (mitochondrion)
   Genes: YDR268W
   Evidence: PMID 2999114

33. tyrosyl-tRNA synthetase (r_1066), EC 6.1.1.1
   ATP + L-tyrosine + tRNA(Tyr) => AMP + diphosphate + Tyr-tRNA(Tyr)  (cytoplasm)
   Genes: YGR185C or YGR185C
   Evidence: PMID 8509419

34. tyrosyl-tRNA synthetase (r_1067), EC 6.1.1.1
   ATP + L-tyrosine + tRNA(Tyr) => AMP + diphosphate + Tyr-tRNA(Tyr)  (mitochondrion)
   Genes: YPL097W
   Evidence: PMID 3315228

35. valyl-tRNA synthetase (r_1089), EC 6.1.1.9
   ATP + L-valine + tRNA(Val) => AMP + diphosphate + Val-tRNA(Val)  (cytoplasm)
   Genes: YGR094W
   Evidence: PMID 3294828

36. valyl-tRNA synthetase (r_1090), EC 6.1.1.9
   ATP + L-valine + tRNA(Val) => AMP + diphosphate + Val-tRNA(Val)  (mitochondrion)
   Genes: YGR094W
   Evidence: PMID 3294828

Genes: YOR335C, YDR242W, YMR293C, YHR091C, YHR019C, YCR024C, YLL018C, YPL104W, YNL247W, YOR168W, YGL245W, YOL033W, YBR121C, YPR033C, YBL076C, YPL040C, YPL160W, YLR382C, YDR037W, YNL073W, YBL013W, YGR264C, YGR171C, YFL022C, YLR060W, YPR048W, YHR020W, YDR023W, YHR011W, YIL078W, YKL194C, YOL097C, YDR268W, YGR185C, YPL097W, YGR094W